One subsystem of bin_15_metaspades (gzampieri/coco_paper), a genome-scale metabolic model of an organism or community that the file does not name: 9 reactions and 5 genes.
The model file names no subsystems; reactions are grouped by the subsystem or pathway that their identifiers have in BiGG, VMH, KEGG or MetaCyc, so a group may be only a fragment of its pathway.

- S-Adenosyl-L-homocysteine + H2O ⇌ Adenosine + L-Homocysteine in the cytosol. Adenosylhomocysteinase (EC 3.3.1.1), encoded by bin_15_metaspades__11_32.
- L-Homocysteine + L-Serine → L-Cystathionine + H2O in the cytosol. Cystathionine beta synthase (EC 4.2.1.22), no gene assigned.
- L-Cystathionine + H2O → 2-Oxobutanoate + L-Cysteine + Ammonium in the cytosol. Cystathionine g lyase (EC 4.4.1.1), no gene assigned.
- ATP + H2O + L-Methionine → S-Adenosyl-L-methionine + Phosphate + Diphosphate in the cytosol. Methionine adenosyltransferase (EC 2.5.1.6), encoded by bin_15_metaspades__14_21.
- H2O + L-Methionine → 2-Oxobutanoate + Ammonium + Methanethiol in the cytosol. Methionine g lyase (EC 4.4.1.11), encoded by bin_15_metaspades__5_82.
- Hydrogen peroxide + L-Methionine → H2O + L-Methionine Sulfoxide in the cytosol. Methionine oxidation (spontaneous), spontaneous (no gene).
- L-Methionine Sulfoxide + Reduced thioredoxin → H2O + L-Methionine + Oxidized thioredoxin in the cytosol. L-methionine-S-oxide reductase (EC 1.8.4.14), encoded by bin_15_metaspades__3_13 or bin_15_metaspades__9_17.
- Hydrogen peroxide + L-Methionine → H2O + L-methionine-R-sulfoxide in the cytosol. Methionine oxidation 2 (spontaneous), spontaneous (no gene).
- L-methionine-R-sulfoxide + Reduced thioredoxin → H2O + L-Methionine + Oxidized thioredoxin in the cytosol. L-methionine-R-sulfoxide reductase (EC 1.8.4.14), encoded by bin_15_metaspades__3_13 or bin_15_metaspades__9_17.

Subsystem: Methionine Metabolism